One subsystem of KBase model GCF_000376585.1, a genome-scale metabolic model of Wolbachia endosymbiont of Drosophila simulans wNo: 12 reactions and 6 genes.
The model file names no subsystems; reactions are grouped by the subsystem or pathway that their identifiers have in BiGG, VMH, KEGG or MetaCyc, so a group may be only a fragment of its pathway.

1. dimethyallyl diphosphate:NADP+ oxidoreductase, EC 1.17.1.2
   NADPH + H+ + 1-Hydroxy-2-methyl-2-butenyl 4-diphosphate → H2O + NADP + DMAPP  (cytosol)
   Genes: WNO_RS02440

2. Dimethylallyl-diphosphate:isopentenyl-diphosphate, EC 2.5.1.1
   Isopentenyldiphosphate + DMAPP → PPi + H+ + Geranyldiphosphate  (cytosol)
   Genes: WNO_RS02185

3. Geranyl-diphosphate:isopentenyl-diphosphate geranyltrans-transferase, EC 2.5.1.10
   Isopentenyldiphosphate + Geranyldiphosphate → PPi + H+ + Farnesyldiphosphate  (cytosol)
   Genes: WNO_RS02185

4. Undecaprenyl diphosphate synthase, EC 2.5.1.31
   8 Isopentenyldiphosphate + Farnesyldiphosphate ⇌ 8 PPi + 8 H+ + Bactoprenyl diphosphate  (cytosol)
   Genes: WNO_RS00495

5. (2E,6E)-farnesyl-diphosphate:isopentenyl-diphosphate farnesyltranstransferase (adding 3 isopentenyl units), EC 2.5.1.83
   3 Isopentenyldiphosphate + Farnesyldiphosphate → 3 PPi + 3 H+ + all-trans-Hexaprenyl diphosphate  (cytosol)

6. 1-Deoxy-D-xylulose-5-phosphate isomeroreductase, EC 1.1.1.267
   NADP + 2-C-methyl-D-erythritol4-phosphate ⇌ NADPH + H+ + 1-deoxy-D-xylulose5-phosphate  (cytosol)
   Genes: WNO_RS00090

7. 1-hydroxy-2-methyl-2-(E)-butenyl 4-diphosphate reductase (dmpp), EC 1.17.1.2
   NADH + H+ + 1-Hydroxy-2-methyl-2-butenyl 4-diphosphate → H2O + NAD + DMAPP  (cytosol)
   Genes: WNO_RS02440

8. isopentenyl-diphosphate:NAD+ oxidoreductase, EC 1.17.1.2
   NADH + H+ + 1-Hydroxy-2-methyl-2-butenyl 4-diphosphate → H2O + NAD + Isopentenyldiphosphate  (cytosol)
   Genes: WNO_RS02440

9. CTP: 2-C-Methyl-D-erythritol 4-phosphate cytidylyltransferase, EC 2.7.7.60
   CTP + 2-C-methyl-D-erythritol4-phosphate ⇌ PPi + 4--cytidine5-diphospho-2-C-methyl-D-erythritol  (cytosol)
   Genes: WNO_RS02900

10. ATP:4-(Cytidine 5'-diphospho)-2-C-methyl-D-erythritol 2-phosphotransferase, EC 2.7.1.148
   ATP + 4--cytidine5-diphospho-2-C-methyl-D-erythritol ⇌ ADP + H+ + 2-phospho-4--cytidine5-diphospho-2-C-methyl-D-erythritol  (cytosol)
   Genes: WNO_RS05115

11. 2-Phospho-4-(cytidine 5'-diphospho)-2-C-methyl-D-erythritol CMP-lyase (cyclizing), EC 4.6.1.12
   2-phospho-4--cytidine5-diphospho-2-C-methyl-D-erythritol ⇌ CMP + 2-C-methyl-D-erythritol2-4-cyclodiphosphate  (cytosol)
   Genes: WNO_RS02900

12. isopentenyl-diphosphate:NAD(P)+ oxidoreductase, EC 1.17.1.2
   NADPH + H+ + 1-Hydroxy-2-methyl-2-butenyl 4-diphosphate → H2O + NADP + Isopentenyldiphosphate  (cytosol)
   Genes: WNO_RS02440

Genes: WNO_RS02440, WNO_RS00090, WNO_RS02900, WNO_RS05115, WNO_RS02185, WNO_RS00495

Subsystem: Terpenoid backbone biosynthesis